Glycerophospholipid metabolism in Bacteroides finegoldii DSM 17565
Subsystem of Bacteroides finegoldii DSM 17565 (cgj-tang/MAMBO_MCMC_run), a genome-scale metabolic model of Bacteroides finegoldii DSM 17565. It holds 93 reactions and 12 genes.
The model file names no subsystems; reactions are grouped by the subsystem or pathway that their identifiers have in BiGG, VMH, KEGG or MetaCyc, so a group may be only a fragment of its pathway.

reaction | equation | compartment | EC | gene rule | PMID
AGPAT120: 1-tetradecanoyl-sn-glycerol 3-phosphate O-acyltransferase (n-C12:0) | 1-acyl-sn-glycerol 3-phosphate(2-) + Dodecanoyl-ACP (n-C12:0ACP) → acyl carrier protein + 1,2-didodecanoyl-sn-glycerol 3-phosphate | cytosol | 2.3.1.51 | 0000000.0.peg.1106 or 0000000.0.peg.2524 | -
2MBCOATA: 2-methylbutanoyl-CoA[acyl-carrier-protein] transferase | 2-methylbutanoyl-CoA(4-) + acyl carrier protein ⇌ 2-methylbutanoyl-ACP,2-methylbutyryl-ACP + CoA | cytosol | 2.3.1.180 | 0000000.0.peg.375 | -
AIHPDCOATA: 14-methyl-hexa-decanoyl-ACP[acyl-carrier-protein] transferase | 14-methyl-hexa-decanoyl-ACP + CoA ⇌ acyl carrier protein + fa12coa,Anteiso-C17:0 CoA Anteisoheptadecanoyl-CoA | cytosol | 2.3.1.180 | 0000000.0.peg.375 | -
AIPDCOATA: 12-methyl-tetra-decanoyl-ACP[acyl-carrier-protein] transferase | 12-methyl-tetra-decanoyl-ACP + CoA ⇌ acyl carrier protein + fa4coa,Anteiso-C15:0 CoA Anteisopentadecanoyl-CoA | cytosol | 2.3.1.180 | 0000000.0.peg.375 | -
IBCOATA: 2-methylpropionyl-CoA[acyl-carrier-protein] transferase | acyl carrier protein + isobutyryl-CoA(4-) ⇌ 2-methylpropionyl-ACP,isobutyryl-ACP + CoA | cytosol | 2.3.1.180 | 0000000.0.peg.375 | -
IHDCOATA: 14-methyl-pentadecanoyl-ACP[acyl-carrier-protein] transferase | 14-methyl-pentadecanoyl-ACP + CoA ⇌ acyl carrier protein + fa6coa,Iso-C16:0 CoA Isohexadecanoyl-CoA | cytosol | 2.3.1.180 | 0000000.0.peg.375 | -
IHPDCOATA: 15-methyl-hexa-decanoyl-ACP[acyl-carrier-protein] transferase | 15-methyl-hexa-decanoyl-ACP + CoA ⇌ acyl carrier protein + fa11coa, Iso-C17:0 CoA Isoheptadecanoyl-CoA | cytosol | 2.3.1.180 | 0000000.0.peg.375 | -
IPDCOATA: 13-methyl-tetra-decanoyl-ACP[acyl-carrier-protein] transferase | 13-methyl-tetra-decanoyl-ACP + CoA ⇌ acyl carrier protein + fa3coa,Iso-C15:0 CoA Isopentadecanoyl-CoA | cytosol | 2.3.1.180 | 0000000.0.peg.375 | -
ITDCOATA: 12-methyl-tridecanoyl-ACP[acyl-carrier-protein] transferase | 12-methyl-tridecanoyl-ACP + CoA ⇌ acyl carrier protein + fa1coa,Iso-C14:0 CoA Isotetradecanoyl-CoA | cytosol | 2.3.1.180 | 0000000.0.peg.375 | -
IVCOATA: 3-methylbutanoyl-CoA[acyl-carrier-protein] transferase | acyl carrier protein + Isovaleryl-CoA ⇌ 3-methylbutanoyl-ACP,isovaleryl-ACP + CoA | cytosol | 2.3.1.180 | 0000000.0.peg.375 | -
PMTCOATA: hexadecanoyl-ACP[acyl-carrier-protein] transferase | CoA + Palmitoyl-ACP (n-C16:0ACP) ⇌ acyl carrier protein + Palmitoyl-CoA (n-C16:0CoA) | cytosol | 2.3.1.180 | 0000000.0.peg.375 | -
STCOATA: stearyl-ACP[acyl-carrier-protein] transferase | CoA + Octadecanoyl-ACP (n-C18:0ACP) ⇌ acyl carrier protein + Stearoyl-CoA (n-C18:0CoA) | cytosol | 2.3.1.180 | 0000000.0.peg.375 | -
TDCOATA: tetradecanoyl-ACP[acyl-carrier-protein] transferase | CoA + Myristoyl-ACP (n-C14:0ACP) ⇌ acyl carrier protein + Tetradecanoyl-CoA (n-C14:0CoA) | cytosol | 2.3.1.180 | 0000000.0.peg.375 | -
ACOAAGPAT140: myristoyl-1-acylglycerol-3-phosphate O-acyltransferase | 1-tetradecanoyl-sn-glycerol 3-phosphate + Tetradecanoyl-CoA (n-C14:0CoA) → CoA + 1,2-ditetradecanoyl-sn-glycerol 3-phosphate | cytosol | 2.3.1.51 | 0000000.0.peg.1106 or 0000000.0.peg.2524 | -
DASYN140: CDP-diacylglycerol synthetase (n-C14:0) | CTP + H+ + 1,2-ditetradecanoyl-sn-glycerol 3-phosphate → CDP-1,2-ditetradecanoylglycerol + Diphosphate | cytosol | 2.7.7.41 | 0000000.0.peg.1105 or 0000000.0.peg.648 | -
PGSA140: Phosphatidylglycerol synthase (n-C14:0) | CDP-1,2-ditetradecanoylglycerol + Glycerol 3-phosphate → CMP + H+ + Phosphatidylglycerophosphate (ditetradecanoyl, n-C14:0) | cytosol | 2.7.8.5 | 0000000.0.peg.1104 | -
PSSA140: Phosphatidylserine syntase (n-C14:0) | CDP-1,2-ditetradecanoylglycerol + L-serine → CMP + H+ + phosphatidylserine (ditetradecanoyl, n-C14:0) | cytosol | 2.7.8.8 | 0000000.0.peg.3910 | -
PSD140: Phosphatidylserine decarboxylase (n-C14:0) | H+ + phosphatidylserine (ditetradecanoyl, n-C14:0) → CO2 + phosphatidylethanolamine (ditetradecanoyl, n-C14:0) | cytosol | 4.1.1.65 | 0000000.0.peg.3909 | -
ACOAAGPAT180: stearoyl-1-acylglycerol-3-phosphate O-acyltransferase | 1-octadecanoyl-sn-glycerol 3-phosphate + Stearoyl-CoA (n-C18:0CoA) → CoA + 1,2-dioctadecanoyl-sn-glycerol 3-phosphate | cytosol | 2.3.1.51 | 0000000.0.peg.1106 or 0000000.0.peg.2524 | -
DASYN180: CDP-diacylglycerol synthetase (n-C18:0) | CTP + H+ + 1,2-dioctadecanoyl-sn-glycerol 3-phosphate → CDP-1,2-dioctadecanoylglycerol + Diphosphate | cytosol | 2.7.7.41 | 0000000.0.peg.1105 or 0000000.0.peg.648 | -
PGSA180: Phosphatidylglycerol synthase (n-C18:0) | CDP-1,2-dioctadecanoylglycerol + Glycerol 3-phosphate → CMP + H+ + Phosphatidylglycerophosphate (dioctadecanoyl, n-C18:0) | cytosol | 2.7.8.5 | 0000000.0.peg.1104 | -
PSSA180: Phosphatidylserine syntase (n-C18:0) | CDP-1,2-dioctadecanoylglycerol + L-serine → CMP + H+ + phosphatidylserine (dioctadecanoyl, n-C18:0) | cytosol | 2.7.8.8 | 0000000.0.peg.3910 | -
PSD180: Phosphatidylserine decarboxylase (n-C18:0) | H+ + phosphatidylserine (dioctadecanoyl, n-C18:0) → CO2 + phosphatidylethanolamine (dioctadecanoyl, n-C18:0) | cytosol | 4.1.1.65 | 0000000.0.peg.3909 | -
ACOAAGPAT160: palmitoyl-1-acylglycerol-3-phosphate O-acyltransferase | 1-hexadecanoyl-sn-glycerol 3-phosphate + Palmitoyl-CoA (n-C16:0CoA) → CoA + 1,2-dihexadecanoyl-sn-glycerol 3-phosphate | cytosol | 2.3.1.51 | 0000000.0.peg.1106 or 0000000.0.peg.2524 | -
DASYN160: CDP-diacylglycerol synthetase (n-C16:0) | CTP + H+ + 1,2-dihexadecanoyl-sn-glycerol 3-phosphate → CDP-1,2-dihexadecanoylglycerol + Diphosphate | cytosol | 2.7.7.41 | 0000000.0.peg.1105 or 0000000.0.peg.648 | -
PGSA160: Phosphatidylglycerol synthase (n-C16:0) | CDP-1,2-dihexadecanoylglycerol + Glycerol 3-phosphate → CMP + H+ + Phosphatidylglycerophosphate (dihexadecanoyl, n-C16:0) | cytosol | 2.7.8.5 | 0000000.0.peg.1104 | -
PSSA160: Phosphatidylserine syntase (n-C16:0) | CDP-1,2-dihexadecanoylglycerol + L-serine → CMP + H+ + phosphatidylserine (dihexadecanoyl, n-C16:0) | cytosol | 2.7.8.8 | 0000000.0.peg.3910 | -
PSD160: Phosphatidylserine decarboxylase (n-C16:0) | H+ + phosphatidylserine (dihexadecanoyl, n-C16:0) → CO2 + phosphatidylethanolamine (dihexadecanoyl, n-C16:0) | cytosol | 4.1.1.65 | 0000000.0.peg.3909 | -
ACOAAGPATI14: isotetradecanoyl-1-acylglycerol-3-phosphate O-acyltransferase | 1-isotetradecanoyl-sn-glycerol 3-phosphate (12-methyl-tridecanoyl, iso-C14) + fa1coa,Iso-C14:0 CoA Isotetradecanoyl-CoA → CoA + H+ + 1,2-diisotetradecanoyl-sn-glycerol 3-phosphate (12-methyl-tridecanoyl, iso-C14) | cytosol | 2.3.1.51 | 0000000.0.peg.1106 or 0000000.0.peg.2524 | -
DASYNI14: isotetradecanoyl-phosphatidate cytidylyltransferase | CTP + H+ + 1,2-diisotetradecanoyl-sn-glycerol 3-phosphate (12-methyl-tridecanoyl, iso-C14) → CDP-1,2-diisotetradecanoylglycerol (12-methyl-tridecanoyl, iso-C14) + Diphosphate | cytosol | 2.7.7.41 | 0000000.0.peg.1105 or 0000000.0.peg.648 | -
PGSAI14: isotetradecanoyl-CDPdiacylglycerolsn-glycerol-3-phosphate 3-phosphatidyltransferase | CDP-1,2-diisotetradecanoylglycerol (12-methyl-tridecanoyl, iso-C14) + Glycerol 3-phosphate → CMP + H+ + Phosphatidylglycerophosphate (12-methyltridecanoyl, iso-C14) | cytosol | 2.7.8.5 | 0000000.0.peg.1104 | -
PSSAI14: isotetradecanoyl-CDPdiacylglycerol-serine O-phosphatidyltransferase | CDP-1,2-diisotetradecanoylglycerol (12-methyl-tridecanoyl, iso-C14) + L-serine → CMP + H+ + Phosphatidylserine (12-methyl-tridecanoyl, iso-C14) | cytosol | 2.7.8.8 | 0000000.0.peg.3910 | -
PSDI14: isotetradecanoyl-phosphatidylserine decarboxylase | H+ + Phosphatidylserine (12-methyl-tridecanoyl, iso-C14) → CO2 + Phosphatidylethanolamine (12-methyl-tridecanoyl, iso-C14) | cytosol | 4.1.1.65 | 0000000.0.peg.3909 | -
ACOAAGPATI15: isopentadecanoyl-1-acylglycerol-3-phosphate O-acyltransferase | 1-isopentadecanoyl-sn-glycerol 3-phosphate (13-methyl-tetradecanoyl, iso-C15) + fa3coa,Iso-C15:0 CoA Isopentadecanoyl-CoA → CoA + H+ + 1,2-diisopentadecanoyl-sn-glycerol 3-phosphate (13-methyl-tetradecanoyl, iso-C15) | cytosol | 2.3.1.51 | 0000000.0.peg.1106 or 0000000.0.peg.2524 | -
DASYNI15: isopentadecanoyl-phosphatidate cytidylyltransferase | CTP + H+ + 1,2-diisopentadecanoyl-sn-glycerol 3-phosphate (13-methyl-tetradecanoyl, iso-C15) → CDP-1,2-diisopentadecanoylglycerol (13-methyl-tetradecanoyl, iso-C15) + Diphosphate | cytosol | 2.7.7.41 | 0000000.0.peg.1105 or 0000000.0.peg.648 | -
PGSAI15: isopentadecanoyl-CDPdiacylglycerolsn-glycerol-3-phosphate 3-phosphatidyltransferase | CDP-1,2-diisopentadecanoylglycerol (13-methyl-tetradecanoyl, iso-C15) + Glycerol 3-phosphate → CMP + H+ + Phosphatidylglycerophosphate (13-methyltetradecanoyl, iso-C15) | cytosol | 2.7.8.5 | 0000000.0.peg.1104 | -
PSSAI15: isopentadecanoyl-CDPdiacylglycerol-serine O-phosphatidyltransferase | CDP-1,2-diisopentadecanoylglycerol (13-methyl-tetradecanoyl, iso-C15) + L-serine → CMP + H+ + Phosphatidylserine (13-methyl-tetradecanoyl, iso-C15) | cytosol | 2.7.8.8 | 0000000.0.peg.3910 | -
PSDI15: isopentadecanoyl-phosphatidylserine decarboxylase | H+ + Phosphatidylserine (13-methyl-tetradecanoyl, iso-C15) → CO2 + Phosphatidylethanolamine (13-methyl-tetradecanoyl, iso-C15) | cytosol | 4.1.1.65 | 0000000.0.peg.3909 | -
ACOAAGPATI17: isoheptadecanoyl-1-acylglycerol-3-phosphate O-acyltransferase | 1-isoheptadecanoyl-sn-glycerol 3-phosphate (15-methyl-hexadecanoyl, iso-C17) + fa11coa, Iso-C17:0 CoA Isoheptadecanoyl-CoA → CoA + 1,2-diisoheptadecanoyl-sn-glycerol 3-phosphate (15-methyl-hexadecanoyl, iso-C17) | cytosol | 2.3.1.51 | 0000000.0.peg.1106 or 0000000.0.peg.2524 | -
DASYNI17: isoheptadecanoyl-phosphatidate cytidylyltransferase | CTP + H+ + 1,2-diisoheptadecanoyl-sn-glycerol 3-phosphate (15-methyl-hexadecanoyl, iso-C17) → CDP-1,2-diisoheptadecanoylglycerol (15-methyl-hexadecanoyl, iso-C17) + Diphosphate | cytosol | 2.7.7.41 | 0000000.0.peg.1105 or 0000000.0.peg.648 | -
PGSAI17: isoheptadecanoyl-CDPdiacylglycerolsn-glycerol-3-phosphate 3-phosphatidyltransferase | CDP-1,2-diisoheptadecanoylglycerol (15-methyl-hexadecanoyl, iso-C17) + Glycerol 3-phosphate → CMP + H+ + Phosphatidylglycerophosphate (15-methyl-hexadecanoyl, iso-C17) | cytosol | 2.7.8.5 | 0000000.0.peg.1104 | -
PSSAI17: isoheptadecanoyl-CDPdiacylglycerol-serine O-phosphatidyltransferase | CDP-1,2-diisoheptadecanoylglycerol (15-methyl-hexadecanoyl, iso-C17) + L-serine → CMP + H+ + Phosphatidylserine (15-methyl-hexadecanoyl, iso-C17) | cytosol | 2.7.8.8 | 0000000.0.peg.3910 | -
PSDI17: isoheptadecanoyl-phosphatidylserine decarboxylase | H+ + Phosphatidylserine (15-methyl-hexadecanoyl, iso-C17) → CO2 + Phosphatidylethanolamine (15-methyl-hexadecanoyl, iso-C17) | cytosol | 4.1.1.65 | 0000000.0.peg.3909 | -
ACOAAGPATI16: isohexadecanoyl-1-acylglycerol-3-phosphate O-acyltransferase | 1-isohexadecanoyl-sn-glycerol 3-phosphate (14-methyl-pentadecanoyl, iso-C16) + fa6coa,Iso-C16:0 CoA Isohexadecanoyl-CoA → CoA + H+ + 1,2-diisohexadecanoyl-sn-glycerol 3-phosphate (14-methyl-pentadecanoyl, iso-C16) | cytosol | 2.3.1.51 | 0000000.0.peg.1106 or 0000000.0.peg.2524 | -
DASYNI16: isohexadecanoyl-phosphatidate cytidylyltransferase | CTP + H+ + 1,2-diisohexadecanoyl-sn-glycerol 3-phosphate (14-methyl-pentadecanoyl, iso-C16) → CDP-1,2-diisohexadecanoylglycerol (14-methyl-pentadecanoyl, iso-C16) + Diphosphate | cytosol | 2.7.7.41 | 0000000.0.peg.1105 or 0000000.0.peg.648 | -
PGSAI16: isohexadecanoyl-CDPdiacylglycerolsn-glycerol-3-phosphate 3-phosphatidyltransferase | CDP-1,2-diisohexadecanoylglycerol (14-methyl-pentadecanoyl, iso-C16) + Glycerol 3-phosphate → CMP + H+ + Phosphatidylglycerophosphate (14-methylpentadecanoyl, iso-C16) | cytosol | 2.7.8.5 | 0000000.0.peg.1104 | -
PSSAI16: isohexadecanoyl-CDPdiacylglycerol-serine O-phosphatidyltransferase | CDP-1,2-diisohexadecanoylglycerol (14-methyl-pentadecanoyl, iso-C16) + L-serine → CMP + H+ + Phosphatidylserine (14-methyl-pentadecanoyl, iso-C16) | cytosol | 2.7.8.8 | 0000000.0.peg.3910 | -
PSDI16: isohexadecanoyl-phosphatidylserine decarboxylase | H+ + Phosphatidylserine (14-methyl-pentadecanoyl, iso-C16) → CO2 + Phosphatidylethanolamine (14-methyl-pentadecanoyl, iso-C16) | cytosol | 4.1.1.65 | 0000000.0.peg.3909 | -
ACOAAGPATAI15: anteisopentadecanoyl-1-acylglycerol-3-phosphate O-acyltransferase | 1-anteisopentadecanoyl-sn-glycerol 3-phosphate (12-methyl-tetradecanoyl, anteiso-C15) + fa4coa,Anteiso-C15:0 CoA Anteisopentadecanoyl-CoA → CoA + H+ + 1,2-dianteisopentadecanoyl-sn-glycerol 3-phosphate (12-methyl-tetradecanoyl, anteiso-C15) | cytosol | 2.3.1.51 | 0000000.0.peg.1106 or 0000000.0.peg.2524 | -
DASYNAI15: anteisopentadecanoyl-phosphatidate cytidylyltransferase | CTP + H+ + 1,2-dianteisopentadecanoyl-sn-glycerol 3-phosphate (12-methyl-tetradecanoyl, anteiso-C15) → CDP-1,2-dianteisopentadecanoylglycerol (12-methyl-tetradecanoyl, anteiso-C15) + Diphosphate | cytosol | 2.7.7.41 | 0000000.0.peg.1105 or 0000000.0.peg.648 | -
PGSAAI15: anteisopentadecanoyl-CDPdiacylglycerolsn-glycerol-3-phosphate 3-phosphatidyltransferase | CDP-1,2-dianteisopentadecanoylglycerol (12-methyl-tetradecanoyl, anteiso-C15) + Glycerol 3-phosphate → CMP + H+ + Phosphatidylglycerophosphate (12-methyl-tetradecanoyl, anteiso-C15) | cytosol | 2.7.8.5 | 0000000.0.peg.1104 | -
PSSAAI15: anteisopentadecanoyl-CDPdiacylglycerol-serine O-phosphatidyltransferase | CDP-1,2-dianteisopentadecanoylglycerol (12-methyl-tetradecanoyl, anteiso-C15) + L-serine → CMP + H+ + Phosphatidylserine (12-methyl-tetradecanoyl, anteiso-C15) | cytosol | 2.7.8.8 | 0000000.0.peg.3910 | -
PSDAI15: anteisopentadecanoyl-phosphatidylserine decarboxylase | H+ + Phosphatidylserine (12-methyl-tetradecanoyl, anteiso-C15) → CO2 + Phosphatidylethanolamine (12-methyl-tetradecanoyl, anteiso-C15) | cytosol | 4.1.1.65 | 0000000.0.peg.3909 | -
ACOAAGPATAI17: anteisoheptadecanoyl-1-acylglycerol-3-phosphate O-acyltransferase | 1-anteisoheptadecanoyl-sn-glycerol 3-phosphate (14-methyl-hexadecanoyl, anteiso-C17) + fa12coa,Anteiso-C17:0 CoA Anteisoheptadecanoyl-CoA → CoA + 1,2-dianteisoheptadecanoyl-sn-glycerol 3-phosphate (14-methyl-hexadecanoyl, anteiso-C17) | cytosol | 2.3.1.51 | 0000000.0.peg.1106 or 0000000.0.peg.2524 | -
DASYNAI17: anteisoheptadecanoyl-phosphatidate cytidylyltransferase | CTP + H+ + 1,2-dianteisoheptadecanoyl-sn-glycerol 3-phosphate (14-methyl-hexadecanoyl, anteiso-C17) → CDP-1,2-dianteisoheptadecanoylglycerol (14-methyl-hexadecanoyl, anteiso-C17) + Diphosphate | cytosol | 2.7.7.41 | 0000000.0.peg.1105 or 0000000.0.peg.648 | -
PGSAAI17: anteisoheptadecanoyl-CDPdiacylglycerolsn-glycerol-3-phosphate 3-phosphatidyltransferase | CDP-1,2-dianteisoheptadecanoylglycerol (14-methyl-hexadecanoyl, anteiso-C17) + Glycerol 3-phosphate → CMP + H+ + Phosphatidylglycerophosphate (14-methyl-hexadecanoyl, anteiso-C17) | cytosol | 2.7.8.5 | 0000000.0.peg.1104 | -
PSSAAI17: anteisoheptadecanoyl-CDPdiacylglycerol-serine O-phosphatidyltransferase | CDP-1,2-dianteisoheptadecanoylglycerol (14-methyl-hexadecanoyl, anteiso-C17) + L-serine → CMP + H+ + Phosphatidylserine (14-methyl-hexadecanoyl, anteiso-C17) | cytosol | 2.7.8.8 | 0000000.0.peg.3910 | -
PSDAI17: anteisoheptadecanoyl-phosphatidylserine decarboxylase | H+ + Phosphatidylserine (14-methyl-hexadecanoyl, anteiso-C17) → CO2 + Phosphatidylethanolamine (14-methyl-hexadecanoyl, anteiso-C17) | cytosol | 4.1.1.65 | 0000000.0.peg.3909 | -
DASYN120: CDP-diacylglycerol synthetase (n-C12:0) | CTP + H+ + 1,2-didodecanoyl-sn-glycerol 3-phosphate → CDP-1,2-didodecanoylglycerol + Diphosphate | cytosol | 2.7.7.41 | 0000000.0.peg.1105 or 0000000.0.peg.648 | -
PGSA120: Phosphatidylglycerol synthase (n-C12:0) | CDP-1,2-didodecanoylglycerol + Glycerol 3-phosphate → CMP + H+ + Phosphatidylglycerophosphate (didodecanoyl, n-C12:0) | cytosol | 2.7.8.5 | 0000000.0.peg.1104 | -
PSSA120: Phosphatidylserine syntase (n-C12:0) | CDP-1,2-didodecanoylglycerol + L-serine → CMP + H+ + phosphatidylserine (didodecanoyl, n-C12:0) | cytosol | 2.7.8.8 | 0000000.0.peg.3910 | -
PSD120: Phosphatidylserine decarboxylase (n-C12:0) | H+ + phosphatidylserine (didodecanoyl, n-C12:0) → CO2 + phosphatidylethanolamine (didodecanoyl, n-C12:0) | cytosol | 4.1.1.65 | 0000000.0.peg.3909 | -
AGPAT140: 1-tetradecanoyl-sn-glycerol 3-phosphate O-acyltransferase (n-C14:0) | 1-tetradecanoyl-sn-glycerol 3-phosphate + Myristoyl-ACP (n-C14:0ACP) → acyl carrier protein + 1,2-ditetradecanoyl-sn-glycerol 3-phosphate | cytosol | 2.3.1.51 | 0000000.0.peg.1106 or 0000000.0.peg.2524 | -
AGPAT141: 1-tetradec-7-enoyl-sn-glycerol 3-phosphate O-acyltransferase (n-C14:1) | 1-tetradec-7-enoyl-sn-glycerol 3-phosphate + cis-tetradec-7-enoyl-[acyl-carrier protein] (n-C14:1) → acyl carrier protein + 1,2-ditetradec-7-enoyl-sn-glycerol 3-phosphate | cytosol | 2.3.1.51 | 0000000.0.peg.1106 or 0000000.0.peg.2524 | -
DASYN141: CDP-diacylglycerol synthetase (n-C14:1) | CTP + H+ + 1,2-ditetradec-7-enoyl-sn-glycerol 3-phosphate → CDP-1,2-ditetradec-7-enoylglycerol + Diphosphate | cytosol | 2.7.7.41 | 0000000.0.peg.1105 or 0000000.0.peg.648 | -
PGSA141: Phosphatidylglycerol synthase (n-C14:1) | CDP-1,2-ditetradec-7-enoylglycerol + Glycerol 3-phosphate → CMP + H+ + Phosphatidylglycerophosphate (ditetradec-7-enoyl, n-C14:1) | cytosol | 2.7.8.5 | 0000000.0.peg.1104 | -
PSSA141: Phosphatidylserine syntase (n-C14:1) | CDP-1,2-ditetradec-7-enoylglycerol + L-serine → CMP + H+ + phosphatidylserine (ditetradec-7-enoyl, n-C14:1) | cytosol | 2.7.8.8 | 0000000.0.peg.3910 | -
PSD141: Phosphatidylserine decarboxylase (n-C14:1) | H+ + phosphatidylserine (ditetradec-7-enoyl, n-C14:1) → CO2 + phosphatidylethanolamine (ditetradec-7-enoyl, n-C14:1) | cytosol | 4.1.1.65 | 0000000.0.peg.3909 | -
AGPAT160: 1-hexadecanoyl-sn-glycerol 3-phosphate O-acyltransferase (n-C16:0) | 1-hexadecanoyl-sn-glycerol 3-phosphate + Palmitoyl-ACP (n-C16:0ACP) → acyl carrier protein + 1,2-dihexadecanoyl-sn-glycerol 3-phosphate | cytosol | 2.3.1.51 | 0000000.0.peg.1106 or 0000000.0.peg.2524 | -
AGPAT161: 1-hexadec-7-enoyl-sn-glycerol 3-phosphate O-acyltransferase (n-C16:1) | 1-hexadec-9-enoyl-sn-glycerol 3-phosphate + cis-hexadec-9-enoyl-[acyl-carrier protein] (n-C16:1) → acyl carrier protein + 1,2-dihexadec-9-enoyl-sn-glycerol 3-phosphate | cytosol | 2.3.1.51 | 0000000.0.peg.1106 or 0000000.0.peg.2524 | -
DASYN161: CDP-diacylglycerol synthetase (n-C16:1) | CTP + H+ + 1,2-dihexadec-9-enoyl-sn-glycerol 3-phosphate → CDP-1,2-dihexadec-9-enoylglycerol + Diphosphate | cytosol | 2.7.7.41 | 0000000.0.peg.1105 or 0000000.0.peg.648 | -
PGSA161: Phosphatidylglycerol synthase (n-C16:1) | CDP-1,2-dihexadec-9-enoylglycerol + Glycerol 3-phosphate → CMP + H+ + Phosphatidylglycerophosphate (dihexadec-9-enoyl, n-C16:1) | cytosol | 2.7.8.5 | 0000000.0.peg.1104 | -
PSSA161: Phosphatidylserine syntase (n-C16:1) | CDP-1,2-dihexadec-9-enoylglycerol + L-serine → CMP + H+ + phosphatidylserine (dihexadec-9-enoyl, n-C16:1) | cytosol | 2.7.8.8 | 0000000.0.peg.3910 | -
PSD161: Phosphatidylserine decarboxylase (n-C16:1) | H+ + phosphatidylserine (dihexadec-9-enoyl, n-C16:1) → CO2 + phosphatidylethanolamine (dihexadec-9enoyl, n-C16:1) | cytosol | 4.1.1.65 | 0000000.0.peg.3909 | -
AGPAT180: 1-octadecanoyl-sn-glycerol 3-phosphate O-acyltransferase (n-C18:0) | 1-octadecanoyl-sn-glycerol 3-phosphate + Octadecanoyl-ACP (n-C18:0ACP) → acyl carrier protein + 1,2-dioctadecanoyl-sn-glycerol 3-phosphate | cytosol | 2.3.1.51 | 0000000.0.peg.1106 or 0000000.0.peg.2524 | -
AGPAT181: 1-octadec-7-enoyl-sn-glycerol 3-phosphate O-acyltransferase (n-C18:1) | 1-octadec-11-enoyl-sn-glycerol 3-phosphate + cis-octadec-11-enoyl-[acyl-carrier protein] (n-C18:1) → acyl carrier protein + 1,2-dioctadec-11-enoyl-sn-glycerol 3-phosphate | cytosol | 2.3.1.51 | 0000000.0.peg.1106 or 0000000.0.peg.2524 | -
DASYN181: CDP-diacylglycerol synthetase (n-C18:1) | CTP + H+ + 1,2-dioctadec-11-enoyl-sn-glycerol 3-phosphate → CDP-1,2-dioctadec-11-enoylglycerol + Diphosphate | cytosol | 2.7.7.41 | 0000000.0.peg.1105 or 0000000.0.peg.648 | -
PGSA181: Phosphatidylglycerol synthase (n-C18:1) | CDP-1,2-dioctadec-11-enoylglycerol + Glycerol 3-phosphate → CMP + H+ + Phosphatidylglycerophosphate (dioctadec-11-enoyl, n-C18:1) | cytosol | 2.7.8.5 | 0000000.0.peg.1104 | -
PSSA181: Phosphatidylserine syntase (n-C18:1) | CDP-1,2-dioctadec-11-enoylglycerol + L-serine → CMP + H+ + phosphatidylserine (dioctadec-11-enoyl, n-C18:1) | cytosol | 2.7.8.8 | 0000000.0.peg.3910 | -
PSD181: Phosphatidylserine decarboxylase (n-C18:1) | H+ + phosphatidylserine (dioctadec-11-enoyl, n-C18:1) → CO2 + phosphatidylethanolamine (dioctadec-11-enoyl, n-C18:1) | cytosol | 4.1.1.65 | 0000000.0.peg.3909 | -
CLPNS140: myristoyl-cardiolipin synthase | 2 Phosphatidylglycerol (ditetradecanoyl, n-C14:0) ⇌ cardiolipin (tetratetradecanoyl, n-C14:0) + Glycerol | cytosol | 2.7.8.- | 0000000.0.peg.1523 or 0000000.0.peg.682 | -
CLPNS160: palmitoyl-cardiolipin synthase | 2 Phosphatidylglycerol (dihexadecanoyl, n-C16:0) ⇌ cardiolipin (tetrahexadecanoyl, n-C16:0) + Glycerol | cytosol | 2.7.8.- | 0000000.0.peg.1523 or 0000000.0.peg.682 | -
CLPNS180: stearoyl-cardiolipin synthase | 2 Phosphatidylglycerol (dioctadecanoyl, n-C18:0) ⇌ cardiolipin (tetraoctadecanoyl, n-C18:0) + Glycerol | cytosol | 2.7.8.- | 0000000.0.peg.1523 or 0000000.0.peg.682 | -
CLPNSAI15: anteisopentadecanoyl-cardiolipin synthase | 2 Phosphatidylglycerol (12-methyl-tetradecanoyl, anteiso-C15) ⇌ cardiolipin (12-methyl-tetradecanoyl, anteiso-C15) + Glycerol | cytosol | 2.7.8.- | 0000000.0.peg.1523 or 0000000.0.peg.682 | -
CLPNSAI17: anteisoheptadecanoyl-cardiolipin synthase | 2 Phosphatidylglycerol (14-methyl-hexadecanoyl, anteiso-C17) ⇌ cardiolipin (14-methyl-hexadecanoyl, anteiso-C17) + Glycerol | cytosol | 2.7.8.- | 0000000.0.peg.1523 or 0000000.0.peg.682 | -
CLPNSI14: isotetradecanoyl-cardiolipin synthase | 2 Phosphatidylglycerol (12-methyltridecanoyl, iso-C14) ⇌ cardiolipin (12-methyl-tridecanoyl, iso-C14) + Glycerol | cytosol | 2.7.8.- | 0000000.0.peg.1523 or 0000000.0.peg.682 | -
CLPNSI15: isopentadecanoyl-cardiolipin synthase | 2 Phosphatidylglycerol (13-methyltetradecanoyl, iso-C15) ⇌ cardiolipin (13-methyl-tetradecanoyl, iso-C15) + Glycerol | cytosol | 2.7.8.- | 0000000.0.peg.1523 or 0000000.0.peg.682 | -
CLPNSI16: isohexadecanoyl-cardiolipin synthase | 2 Phosphatidylglycerol (14-methylpentadecanoyl, iso-C16) ⇌ cardiolipin (14-methyl-pentadecanoyl, iso-C16) + Glycerol | cytosol | 2.7.8.- | 0000000.0.peg.1523 or 0000000.0.peg.682 | -
CLPNSI17: isoheptadecanoyl-cardiolipin synthase | 2 Phosphatidylglycerol (15-methyl-hexadecanoyl, iso-C17) ⇌ cardiolipin (15-methyl-hexadecanoyl, iso-C17) + Glycerol | cytosol | 2.7.8.- | 0000000.0.peg.1523 or 0000000.0.peg.682 | -
GPDDA1: Glycerophosphodiester phosphodiesterase (Glycerophosphocholine) | sn-Glycero-3-phosphocholine + H2O → Choline + Glycerol 3-phosphate + H+ | cytosol | 3.1.4.46 | 0000000.0.peg.1732 | -
G3PD1: glycerol-3-phosphate dehydrogenase (NAD) | Glycerol 3-phosphate + NAD+ ⇌ Dihydroxyacetone phosphate + H+ + NADH | cytosol | 1.1.1.94 | 0000000.0.peg.1606 | -
GPDDA2: Glycerophosphodiester phosphodiesterase (Glycerophosphoethanolamine) | sn-Glycero-3-phosphoethanolamine + H2O → etha + Glycerol 3-phosphate + H+ | cytosol | 3.1.4.46 | 0000000.0.peg.1732 | -
GPDDA4: Glycerophosphodiester phosphodiesterase (Glycerophosphoglycerol) | Glycerophosphoglycerol + H2O → Glycerol 3-phosphate + Glycerol + H+ | cytosol | 3.1.4.46 | 0000000.0.peg.1732 | -

Genes: 0000000.0.peg.375, 0000000.0.peg.1106, 0000000.0.peg.2524, 0000000.0.peg.1523, 0000000.0.peg.682, 0000000.0.peg.1105, 0000000.0.peg.648, 0000000.0.peg.1606, 0000000.0.peg.1732, 0000000.0.peg.1104, 0000000.0.peg.3909, 0000000.0.peg.3910